One subsystem of 504.11 (emmamglass/Bacterial_Pathogens_GENRE_Database), a genome-scale metabolic model of Kingella kingae: 5 reactions and 5 genes.
The model file names no subsystems; reactions are grouped by the subsystem or pathway that their identifiers have in BiGG, VMH, KEGG or MetaCyc, so a group may be only a fragment of its pathway.
Identifiers like kki:KKKWG1_0195 are KEGG genes, often of other species, which seem to stand in for this genome's matching genes.

- O-[S-(6-methoxycarbonylhexanoyl)pantetheine-4'-phosphoryl]-L-serine(1-) residue + H2O <-> 7-Hydroxy-7-oxoheptanoyl-[acyl-carrier protein] + Methanol in the cytosol. Pimelyl-[Acyl-Carrier Protein] Methyl Ester Hydrolase (EC 3.1.1.85), encoded by kki:KKKWG1_0195.
- BIOT + ATP -> Biotinyl-5-AMP + PPi in the cytosol. Biotin:CoA ligase (AMP-forming) (EC 6.2.1.11, 6.3.4.10, 6.3.4.11), encoded by dga:DEGR_01000 or kki:KKKWG1_0538.
- Apo-[carboxylase] + Biotinyl-5-AMP <-> AMP + 2 H+ + Holo-[carboxylase] in the cytosol. Biotinyl-5'-AMP:apo-[carboxylase] ligase (AMP-forming) (EC 6.3.4.10, 6.3.4.11, 6.3.4.15), encoded by dga:DEGR_01000 or kki:KKKWG1_0538.
- 7-8-Diaminononanoate + ATP + CO2 -> Dethiobiotin + ADP + Phosphate + 3 H+ in the cytosol. 7,8-Diaminononanoate:carbon-dioxide cyclo-ligase (EC 6.3.3.3), encoded by sgl:SG1466.
- S-Adenosyl-L-methionine + Malonyl-CoA <-> Malonyl-CoA methyl ester + S-Adenosyl-homocysteine in the cytosol. S-Adenosyl-L-Methionine:Malonyl-Coa O-Methyltransferase (EC 2.1.1.197), encoded by kki:KKKWG1_0409.

Genes: kki:KKKWG1_0195, dga:DEGR_01000, kki:KKKWG1_0538, sgl:SG1466, kki:KKKWG1_0409

Subsystem: Biotin metabolism